map01210 in Lactiplantibacillus plantarum WCFS1
Subsystem of LPL_AU3 (Devlin-Moyer/macaw), a genome-scale metabolic model of Lactiplantibacillus plantarum WCFS1. It holds 17 reactions and 30 genes.

reaction | equation | compartment | EC | gene rule | PMID
ACODA: Acetylornithine deacetylase | N2-Acetyl-L-ornithine + H2O → Ornithine + Acetate | cytosol | 3.5.1.14, 3.5.1.16 | (lp_2855) or (lp_1923) or (lp_1664) | -
ORNTAC: Ornithine transacetylase | N2-Acetyl-L-ornithine + L-Glutamate ⇌ N-Acetyl-L-glutamate + Ornithine | cytosol | 2.3.1.35 | (lp_0529) or (lp_1664) | -
ACGK: Acetylglutamate kinase | N-Acetyl-L-glutamate + ATP C10H12N5O13P3 → N-Acetyl-L-glutamyl 5-phosphate + ADP C10H12N5O10P2 | cytosol | 2.7.2.8 | lp_0530 | -
AGPR: N-acetyl-g-glutamyl-phosphate reductase | Nicotinamide adenine dinucleotide phosphate + Phosphate + N-Acetyl-L-glutamate 5-semialdehyde ⇌ H+ + Nicotinamide adenine dinucleotide phosphate - reduced + N-Acetyl-L-glutamyl 5-phosphate | cytosol | 1.2.1.38 | lp_0528 | -
ASPK: Aspartate kinase | L-Aspartate + ATP C10H12N5O13P3 ⇌ ADP C10H12N5O10P2 + 4-Phospho-L-aspartate | cytosol | 2.7.2.4 | (lp_0571) or (lp_0979) or (lp_2535) or (lp_2308) | -
ASAD: Aspartate-semialdehyde dehydrogenase | L-Aspartate 4-semialdehyde + Phosphate + Nicotinamide adenine dinucleotide phosphate ⇌ 4-Phospho-L-aspartate + Nicotinamide adenine dinucleotide phosphate - reduced + H+ | cytosol | 1.2.1.11 | (lp_1346) or (lp_2570) | -
ACOTA: Acetylornithine transaminase | N2-Acetyl-L-ornithine + 2-Oxoglutarate ⇌ L-Glutamate + N-Acetyl-L-glutamate 5-semialdehyde | cytosol | 2.6.1.11 | (lp_0531) or (lp_1721) | -
ASPTA: Aspartate transaminase | 2-Oxoglutarate + L-Aspartate ⇌ L-Glutamate + Oxaloacetate | cytosol | 2.6.1.1 | (lp_0710) or (lp_1280) or (lp_0874) or (lp_2684) or (lp_1739) or (lp_0339) or (lp_2057) | -
PHETA1: Phenylalanine transaminase | 2-Oxoglutarate + L-Phenylalanine ⇌ Phenylpyruvate + L-Glutamate | cytosol | 2.6.1.1, 2.6.1.5, 2.6.1.57 | (lp_1280) or (lp_1739) or (lp_2551) or (lp_2684) or (lp_0874) or (lp_0339) or (lp_2057) or (lp_2557) or (lp_2390) | -
VALTA: Valine transaminase | 2-Oxoglutarate + L-Valine ⇌ L-Glutamate + 3-Methyl-2-oxobutanoate | cytosol | 2.6.1.42, 2.6.1.6 | lp_2390 | -
LEUTA: Leucine transaminase | 2-Oxoglutarate + L-Leucine ⇌ 4-Methyl-2-oxopentanoate + L-Glutamate | cytosol | 2.6.1.42, 2.6.1.6, 2.6.1.67 | lp_2390 | -
LEUTAi: Leucine transaminase (irreversible) | 4-Methyl-2-oxopentanoate + L-Glutamate → 2-Oxoglutarate + L-Leucine | cytosol | 2.6.1.42, 2.6.1.6, 2.6.1.67 | lp_2390 | -
ILETA: Isoleucine transaminase | 2-Oxoglutarate + L-Isoleucine ⇌ L-Glutamate + (S)-3-Methyl-2-oxopentanoate | cytosol | 2.6.1.42 | lp_2390 | -
ACGS: N-acetylglutamate synthase | L-Glutamate + Acetyl-CoA → N-Acetyl-L-glutamate + Coenzyme A + H+ | cytosol | 2.3.1.1 | lp_0529 | -
ALATA_L: L-alanine transaminase | 2-Oxoglutarate + L-Alanine ⇌ L-Glutamate + Pyruvate | cytosol | 2.6.1.2 | (lp_0339) or (lp_1739) or (lp_1280) or (lp_2057) or (lp_2684) or (lp_0874) or (lp_0710) | -
ACLS: Acetolactate synthase | H+ + 2 Pyruvate → (S)-2-Acetolactate + CO2 | cytosol | 2.2.1.6 | (lp_0852) or (lp_3589) or (lp_3587) or (lp_0849) or (lp_2629) or (lp_1005) | -
ACHBS: 2-aceto-2-hydroxybutanoate synthase | 2-Oxobutanoate + H+ + Pyruvate → CO2 + (S)-2-Aceto-2-hydroxybutanoate | cytosol | 2.2.1.6 | lp_1005 | -